reduced_model_S10 (LewisLabUCSD/iCHO3K): KERATAN SULFATE SYNTHESIS
Organism: an organism or community that the file does not name
22 reactions and 22 genes.

1. beta-N-acetylglucosaminylglycopeptide beta-1,4-galactosyltransferase, Golgi
   2 udpgalactose + core4 g => 2 H+ + 2 udp c9h11n2o12p2 + keratan sulfate ii biosynthesis, precursor 1  (Golgi apparatus)
   Genes: B4galt5 or B4galt1 or B4galt3 or B4galt2 or B4galt4

2. beta-galactoside alpha-2,3-sialyltransferase
   cmp-n-acetylneuraminate + keratan sulfate ii biosynthesis, precursor 1 => H+ + cmp c9h12n3o8p + keratan sulfate ii boisynthesis, precursor 2  (Golgi apparatus)
   Genes: St3gal4 or LOC100754088 or St3gal2 or LOC113830741

3. N-acetyllactosaminide beta-1,3-N-acetylglucosaminyltransferase, Golgi apparatus
   udp-n-acetyl-d-glucosamine + keratan sulfate ii boisynthesis, precursor 2 => H+ + udp c9h11n2o12p2 + keratan sulfate ii biosynthesis, precursor 3  (Golgi apparatus)
   Genes: B3gnt2 or B3gnt4 or B4gat1 or B3gnt7 or B3gntl1 or B3gnt3 or B3gnt8 or B3gnt9

4. beta-N-acetylglucosaminylglycopeptide beta-1,4-galactosyltransferase, Golgi
   udpgalactose + keratan sulfate ii biosynthesis, precursor 3 => H+ + udp c9h11n2o12p2 + keratan sulfate ii biosynthesis, precursor 4  (Golgi apparatus)
   Genes: B4galt5 or B4galt1 or B4galt3 or B4galt2 or B4galt4

5. N-acetyllactosaminide beta-1,3-N-acetylglucosaminyltransferase, Golgi apparatus
   udp-n-acetyl-d-glucosamine + keratan sulfate ii biosynthesis, precursor 4 => H+ + udp c9h11n2o12p2 + keratan sulfate ii biosynthesis, precursor 5  (Golgi apparatus)
   Genes: B3gnt2 or B3gnt4 or B4gat1 or B3gnt7 or B3gntl1 or B3gnt3 or B3gnt8 or B3gnt9

6. galactose/N-acetylglucosamine 6-O-sulfotransferase, Golgi apparatus
   keratan sulfate ii biosynthesis, precursor 5 + 3'-phosphoadenosine 5'-phosphosulfate; (2r,3s,4r,5r)-5-(6-amino-9h-purin-9-yl)-4-hydroxy-2-({[(sulfonatooxy)phosphinato]oxy}methyl)oxolan-3-yl phosphate => H+ + keratan sulfate ii biosynthesis, precursor 6 + adenosine 3',5'-bismonophosphate  (Golgi apparatus)
   Genes: Chst2 or Chst4 or Chst6

7. beta-N-acetylglucosaminylglycopeptide beta-1,4-galactosyltransferase, Golgi
   udpgalactose + keratan sulfate ii biosynthesis, precursor 6 => H+ + udp c9h11n2o12p2 + keratan sulfate ii biosynthesis, precursor 7  (Golgi apparatus)
   Genes: B4galt5 or B4galt1 or B4galt3 or B4galt2 or B4galt4

8. N-acetyllactosaminide beta-1,3-N-acetylglucosaminyltransferase, Golgi apparatus
   udp-n-acetyl-d-glucosamine + keratan sulfate ii biosynthesis, precursor 7 => H+ + udp c9h11n2o12p2 + keratan sulfate ii biosynthesis, precursor 8  (Golgi apparatus)
   Genes: B3gnt2 or B3gnt4 or B4gat1 or B3gnt7 or B3gntl1 or B3gnt3 or B3gnt8 or B3gnt9

9. galactose/N-acetylglucosamine 6-O-sulfotransferase, Golgi apparatus
   keratan sulfate ii biosynthesis, precursor 8 + 3'-phosphoadenosine 5'-phosphosulfate; (2r,3s,4r,5r)-5-(6-amino-9h-purin-9-yl)-4-hydroxy-2-({[(sulfonatooxy)phosphinato]oxy}methyl)oxolan-3-yl phosphate => H+ + keratan sulfate ii biosynthesis, precursor 9 + adenosine 3',5'-bismonophosphate  (Golgi apparatus)
   Genes: Chst2 or Chst4 or Chst6

10. beta-N-acetylglucosaminylglycopeptide beta-1,4-galactosyltransferase, Golgi
   udpgalactose + keratan sulfate ii biosynthesis, precursor 9 => H+ + udp c9h11n2o12p2 + keratan sulfate ii biosynthesis, precursor 10  (Golgi apparatus)
   Genes: B4galt5 or B4galt1 or B4galt3 or B4galt2 or B4galt4

11. galactose/N-acetylglucosamine 6-O-sulfotransferase, Golgi apparatus
   keratan sulfate ii biosynthesis, precursor 10 + 3'-phosphoadenosine 5'-phosphosulfate; (2r,3s,4r,5r)-5-(6-amino-9h-purin-9-yl)-4-hydroxy-2-({[(sulfonatooxy)phosphinato]oxy}methyl)oxolan-3-yl phosphate => H+ + adenosine 3',5'-bismonophosphate + keratan sulfate ii (core 4-linked)  (Golgi apparatus)
   Genes: Chst1 or Chst3

12. beta-galactoside alpha-2,3-sialyltransferase (core 2)
   cmp-n-acetylneuraminate + core2 g => H+ + cmp c9h12n3o8p + keratan sulfate ii biosynthesis, precursor 1  (Golgi apparatus)
   Genes: St3gal4 or LOC100754088 or St3gal2 or LOC113830741

13. beta-N-acetylglucosaminylglycopeptide beta-1,4-galactosyltransferase, Golgi
   udpgalactose + keratan sulfate ii biosynthesis, precursor 1 => H+ + udp c9h11n2o12p2 + keratan sulfate ii biosynthesis, precursor 2  (Golgi apparatus)
   Genes: B4galt5 or B4galt1 or B4galt3 or B4galt2 or B4galt4

14. N-acetyllactosaminide beta-1,3-N-acetylglucosaminyltransferase, Golgi apparatus
   udp-n-acetyl-d-glucosamine + keratan sulfate ii biosynthesis, precursor 2 => H+ + udp c9h11n2o12p2 + keratan sulfate ii biosynthesis, precursor 3  (Golgi apparatus)
   Genes: B3gnt2 or B3gnt4 or B4gat1 or B3gnt7 or B3gntl1 or B3gnt3 or B3gnt8 or B3gnt9

15. beta-N-acetylglucosaminylglycopeptide beta-1,4-galactosyltransferase, Golgi
   udpgalactose + keratan sulfate ii biosynthesis, precursor 3 => H+ + udp c9h11n2o12p2 + keratan sulfate ii biosynthesis, precursor 4  (Golgi apparatus)
   Genes: B4galt5 or B4galt1 or B4galt3 or B4galt2 or B4galt4

16. N-acetyllactosaminide beta-1,3-N-acetylglucosaminyltransferase, Golgi apparatus
   udp-n-acetyl-d-glucosamine + keratan sulfate ii biosynthesis, precursor 4 => H+ + udp c9h11n2o12p2 + keratan sulfate ii biosynthesis, precursor 5  (Golgi apparatus)
   Genes: B3gnt2 or B3gnt4 or B4gat1 or B3gnt7 or B3gntl1 or B3gnt3 or B3gnt8 or B3gnt9

17. galactose/N-acetylglucosamine 6-O-sulfotransferase, Golgi apparatus
   keratan sulfate ii biosynthesis, precursor 5 + 3'-phosphoadenosine 5'-phosphosulfate; (2r,3s,4r,5r)-5-(6-amino-9h-purin-9-yl)-4-hydroxy-2-({[(sulfonatooxy)phosphinato]oxy}methyl)oxolan-3-yl phosphate => H+ + keratan sulfate ii biosynthesis, precursor 6 + adenosine 3',5'-bismonophosphate  (Golgi apparatus)
   Genes: Chst2 or Chst4 or Chst6

18. beta-N-acetylglucosaminylglycopeptide beta-1,4-galactosyltransferase, Golgi
   udpgalactose + keratan sulfate ii biosynthesis, precursor 6 => H+ + udp c9h11n2o12p2 + keratan sulfate ii biosynthesis, precursor 7  (Golgi apparatus)
   Genes: B4galt5 or B4galt1 or B4galt3 or B4galt2 or B4galt4

19. N-acetyllactosaminide beta-1,3-N-acetylglucosaminyltransferase, Golgi apparatus
   udp-n-acetyl-d-glucosamine + keratan sulfate ii biosynthesis, precursor 7 => H+ + udp c9h11n2o12p2 + keratan sulfate ii biosynthesis, precursor 8  (Golgi apparatus)
   Genes: B3gnt2 or B3gnt4 or B4gat1 or B3gnt7 or B3gntl1 or B3gnt3 or B3gnt8 or B3gnt9

20. galactose/N-acetylglucosamine 6-O-sulfotransferase, Golgi apparatus
   keratan sulfate ii biosynthesis, precursor 8 + 3'-phosphoadenosine 5'-phosphosulfate; (2r,3s,4r,5r)-5-(6-amino-9h-purin-9-yl)-4-hydroxy-2-({[(sulfonatooxy)phosphinato]oxy}methyl)oxolan-3-yl phosphate => H+ + keratan sulfate ii biosynthesis, precursor 9 + adenosine 3',5'-bismonophosphate  (Golgi apparatus)
   Genes: Chst2 or Chst4 or Chst6

21. beta-N-acetylglucosaminylglycopeptide beta-1,4-galactosyltransferase, Golgi
   udpgalactose + keratan sulfate ii biosynthesis, precursor 9 => H+ + udp c9h11n2o12p2 + keratan sulfate ii biosynthesis, precursor 10  (Golgi apparatus)
   Genes: B4galt5 or B4galt1 or B4galt3 or B4galt2 or B4galt4

22. galactose/N-acetylglucosamine 6-O-sulfotransferase, Golgi apparatus
   keratan sulfate ii biosynthesis, precursor 10 + 3'-phosphoadenosine 5'-phosphosulfate; (2r,3s,4r,5r)-5-(6-amino-9h-purin-9-yl)-4-hydroxy-2-({[(sulfonatooxy)phosphinato]oxy}methyl)oxolan-3-yl phosphate => H+ + adenosine 3',5'-bismonophosphate + keratan sulfate ii (core 2-linked)  (Golgi apparatus)
   Genes: Chst1 or Chst3

Genes: B3gnt2, B3gnt4, B4gat1, B3gnt7, B3gntl1, B3gnt3, B3gnt8, B3gnt9, B4galt5, B4galt1, B4galt3, B4galt2, B4galt4, St3gal4, LOC100754088, St3gal2, LOC113830741, Chst2, Chst4, Chst6, Chst1, Chst3